Starch and sucrose metabolism in Chlamydia psittaci VS225
Subsystem of Path2Models BMID000000142745, a genome-scale metabolic model of Chlamydia psittaci VS225. It holds 8 reactions and 7 genes.
The model assigns no subsystems; reactions are grouped by the KEGG pathway of their KEGG reaction, so a group may be only a fragment of its pathway. Arrows are two-way because the pipeline did not curate directions.

- beta-D-fructofuranose 6-phosphate(2-) <=> alpha-D-glucose 6-phosphate(2-) in the intracellular. alpha-D-Glucose 6-phosphate ketol-isomerase (EC 5.3.1.9), encoded by B600_0841.
- H(+) + ATP + alpha-D-glucose 1-phosphate(2-) <=> diphosphate(3-) + ADP-D-glucose in the intracellular. ATP:alpha-D-glucose-1-phosphate adenylyltransferase (EC 2.7.7.27), encoded by B600_0158.
- linear maltodextrin + ADP <=> ADP-D-glucose + linear maltodextrin in the intracellular. ADP-glucose:1,4-alpha-D-glucan 4-alpha-D-glucosyltransferase (EC 2.4.1.21), encoded by B600_0936.
- linear maltodextrin <=> starch in the intracellular. 1,4-alpha-D-Glucan:1,4-alpha-D-glucan 6-alpha-D-(1,4-alpha-D-glucano)-transferase (EC 2.4.1.18), encoded by B600_0314.
- linear maltodextrin + alpha-D-glucose 1-phosphate(2-) <=> starch + phosphate in the intracellular. 1,4-alpha-D-Glucan:orthophosphate alpha-D-glucosyltransferase (EC 2.4.1.1), encoded by B600_0552.
- alpha,alpha-trehalose <=> starch in the intracellular. R09995, encoded by B600_0473.
- maltose <=> D-glucopyranose + linear maltodextrin in the intracellular. 1,4-alpha-D-Glucan:1,4-alpha-D-glucan 4-alpha-D-glycosyltransferase (EC 2.4.1.25), encoded by B600_0531.
- maltose + H2O <=> 2 alpha-D-glucose in the intracellular. maltose glucohydrolase (EC 3.2.1.20), encoded by B600_0531.